Xenobiotic tolerance in an organism or community that the file does not name
Subsystem of SRR9275041.asm1 (Gibbons-Lab/2021_microbiome_course_data), a genome-scale metabolic model of an organism or community that the file does not name. It holds 10 reactions and 1 gene.
The model file names no subsystems; reactions are grouped by the subsystem or pathway that their identifiers have in BiGG, VMH, KEGG or MetaCyc, so a group may be only a fragment of its pathway.

reaction | equation | compartment | EC | gene rule | PMID
TNT nitroreductase 4 Hydroxylamino 2 6 dinitrotoluene | H+ + 2 NADPH + 2 4 6 Trinitrotoluene → 4 Hydroxylamino 2 6 dinitrotoluene + H2O + 2 NADP+ | cytosol | - | k141_13_25 | -
2 4 6 dinitrotoluene meisenheimer dihydrideTNT derived hydroxylamines condensation | 4 Hydroxylamino 2 6 dinitrotoluene + 2 4 6 trinitrotoluene Meisenheimer dihydride complex → N N bis 3 5 dinitrotolyl amine + H2O + Nitrite | cytosol | - | none (spontaneous) | -
N N bis 3 5 dinitrotolyl  amine extrusion pump | N N bis 3 5 dinitrotolyl amine [cytosol] + H+ [periplasm] → N N bis 3 5 dinitrotolyl amine [extracellular space] + H+ [cytosol] | several | - | - | -
TNT nitroreductase 4 Hydroxylamino 2 6 dinitrotoluene | H+ + 2 NADH + 2 4 6 Trinitrotoluene → 4 Hydroxylamino 2 6 dinitrotoluene + H2O + 2 NAD+ | cytosol | - | k141_13_25 | -
TNT nitroreductase 2 Hydroxylamino 4 6 dinitrotoluene | H+ + 2 NADPH + 2 4 6 Trinitrotoluene → 2 Hydroxylamino 4 6 dinitrotoluene + H2O + 2 NADP+ | cytosol | - | k141_13_25 | -
2 4 6 dinitrotoluene meisenheimer dihydrideTNT derived hydroxylamines condensation | 2 Hydroxylamino 4 6 dinitrotoluene + 2 4 6 trinitrotoluene Meisenheimer dihydride complex → N 2 methyl 3 5 dinitrophenyl 4 methyl 3 5 dinitroaniline + H2O + Nitrite | cytosol | - | none (spontaneous) | -
N  2 methyl 3 5 dinitrophenyl  4 methyl 3 5 dinitroaniline extrusion pump | N 2 methyl 3 5 dinitrophenyl 4 methyl 3 5 dinitroaniline [cytosol] + H+ [periplasm] → N 2 methyl 3 5 dinitrophenyl 4 methyl 3 5 dinitroaniline [extracellular space] + H+ [cytosol] | several | - | - | -
TNT nitroreductase 2 Hydroxylamino 4 6 dinitrotoluene | H+ + 2 NADH + 2 4 6 Trinitrotoluene → 2 Hydroxylamino 4 6 dinitrotoluene + H2O + 2 NAD+ | cytosol | - | k141_13_25 | -
TNT nitroreductase Meisenheimer monohydride complex forming | H+ + NADPH + 2 2 4 6 Trinitrotoluene → NADP+ + 2 2 4 6 Trinitrotoluene Meisenheimer monohydride complex | cytosol | - | - | -
TNT nitroreductase Meisenheimer dihydride complex forming | H+ + NADPH + 2 2 4 6 Trinitrotoluene Meisenheimer monohydride complex → NADP+ + 2 2 4 6 trinitrotoluene Meisenheimer dihydride complex | cytosol | - | - | -